One subsystem of SRR9220600.asm1 (Gibbons-Lab/2021_microbiome_course_data), a genome-scale metabolic model of an organism or community that the file does not name: 4 reactions and 8 genes.
The model file names no subsystems; reactions are grouped by the subsystem or pathway that their identifiers have in BiGG, VMH, KEGG or MetaCyc, so a group may be only a fragment of its pathway.

1. Fatty acid biosynthesis (n-C14:1)
   Dodecanoyl-ACP (n-C12:0ACP) + 2 H+ + Malonyl-[acyl-carrier protein] + NADPH => Acyl carrier protein + CO2 + H2O + NADP+ + Cis-tetradec-7-enoyl-[acyl-carrier protein] (n-C14:1)  (cytosol)
   Genes: (k141_29_100 and k141_29_102 and k141_29_103 and k141_81_56) or (k141_29_100 and k141_29_103 and k141_68_359 and k141_81_56)

2. B-ketoacyl synthetase (octadecanoate), EC 2.3.1.41
   Acetyl-CoA + 23 H+ + 8 Malonyl CoA + 16 NADPH => 8 CO2 + 9 CoA + 7 H2O + 16 NADP+ + Octadecanoate (n-C18:0)  (cytosol)
   Genes: (k141_110_142 and k141_29_100 and k141_29_102 and k141_29_103 and k141_29_104) or (k141_29_100 and k141_29_102 and k141_29_103 and k141_29_104 and k141_59_170 and k141_81_56)

3. B-ketoacyl synthetase (n-C18:1)
   Acetyl-CoA + 22 H+ + 8 Malonyl CoA + 15 NADPH => 8 CO2 + 9 CoA + 7 H2O + 15 NADP+ + Octadecenoate (n-C18:1)  (cytosol)
   Genes: (k141_110_142 and k141_29_100 and k141_29_102 and k141_29_103 and k141_29_104) or (k141_29_100 and k141_29_102 and k141_29_103 and k141_29_104 and k141_59_170 and k141_81_56)

4. B-ketoacyl synthetase (n-C16:1)
   Acetyl-CoA + 19 H+ + 7 Malonyl CoA + 13 NADPH => 7 CO2 + 8 CoA + 6 H2O + Hexadecenoate (n-C16:1) + 13 NADP+  (cytosol)
   Genes: (k141_110_142 and k141_29_100 and k141_29_102 and k141_29_103 and k141_29_104) or (k141_29_100 and k141_29_102 and k141_29_103 and k141_29_104 and k141_59_170 and k141_81_56)

Subsystem: Fatty acid synthesis